Pantoea.dispersa_9_model (LanCong07/maize): Histidine metabolism
Organism: Pantoea dispersa
6 reactions and 2 genes.
The model file names no subsystems; reactions are grouped by the subsystem or pathway that their identifiers have in BiGG, VMH, KEGG or MetaCyc, so a group may be only a fragment of its pathway.

reaction | equation | compartment | EC | gene rule | PMID
HISTD: Histidinol dehydrogenase | H2O + L-Histidinol + 2 NAD+ => 3 H+ + L-Histidine + 2 NADH | cytosol | 1.1.1.23 | bin2_fa_27 | -
HISDr: Histidase r | L-Histidine => Ammonium + Urocanate | cytosol | 4.3.1.3 | - | -
URCN: Urocanase | H2O + Urocanate => 4-Imidazolone-5-propanoate | cytosol | 4.2.1.49 | bin2_fa_66 | -
PRMICI: 1-(5-phosphoribosyl)-5-[(5-phosphoribosylamino)methylideneamino)imidazole-4-carboxamide isomerase | 1-(5-Phosphoribosyl)-5-[(5-phosphoribosylamino)methylideneamino]imidazole-4-carboxamide <=> 5-[(5-phospho-1-deoxyribulos-1-ylamino)methylideneamino]-1-(5-phosphoribosyl)imidazole-4-carboxamide | cytosol | 5.3.1.16 | - | -
PRPPS: Phosphoribosylpyrophosphate synthetase | ATP + Alpha-D-Ribose 5-phosphate <=> AMP + H+ + 5-Phospho-alpha-D-ribose 1-diphosphate | cytosol | 2.7.6.1 | - | -
ATPPRT: ATP phosphoribosyltransferase | ATP + 5-Phospho-alpha-D-ribose 1-diphosphate => Diphosphate + 1-(5-Phosphoribosyl)-ATP | cytosol | 2.4.2.17 | - | -

Genes: bin2_fa_27, bin2_fa_66